One subsystem of SRR9219824.asm1 (Gibbons-Lab/2021_microbiome_course_data), a genome-scale metabolic model of an organism or community that the file does not name: 200 reactions and 97 genes (part 1 of 2).
The model file names no subsystems; reactions are grouped by the subsystem or pathway that their identifiers have in BiGG, VMH, KEGG or MetaCyc, so a group may be only a fragment of its pathway.

- 1,2-Diacyl-sn-glycerol (ditetradecanoyl, n-C14:0) [periplasm] → 1,2-Diacyl-sn-glycerol (ditetradecanoyl, n-C14:0) [cytosol]. 1,2 diacylglycerol transport via flipping (periplasm to cytoplasm, n-C14:0), no gene assigned. MetaNetX MNXR94676.
- 1,2-Diacyl-sn-glycerol (ditetradec-7-enoyl, n-C14:1) [periplasm] → 1,2-Diacyl-sn-glycerol (ditetradec-7-enoyl, n-C14:1) [cytosol]. 1,2 diacylglycerol transport via flipping (periplasm to cytoplasm, n-C14:1), no gene assigned. MetaNetX MNXR94677.
- 1,2-Diacyl-sn-glycerol (dihexadecanoyl, n-C16:0) [periplasm] → 1,2-Diacyl-sn-glycerol (dihexadecanoyl, n-C16:0) [cytosol]. 1,2 diacylglycerol transport via flipping (periplasm to cytoplasm, n-C16:0), no gene assigned. MetaNetX MNXR94678.
- 1,2-Diacyl-sn-glycerol (dihexadec-9-enoyl, n-C16:1) [periplasm] → 1,2-Diacyl-sn-glycerol (dihexadec-9-enoyl, n-C16:1) [cytosol]. 1,2 diacylglycerol transport via flipping (periplasm to cytoplasm, n-C16:1), no gene assigned. MetaNetX MNXR94679.
- 1,2-Diacyl-sn-glycerol (dioctadecanoyl, n-C18:0) [periplasm] → 1,2-Diacyl-sn-glycerol (dioctadecanoyl, n-C18:0) [cytosol]. 1,2 diacylglycerol transport via flipping (periplasm to cytoplasm, n-C18:0), no gene assigned. MetaNetX MNXR94680.
- 1,2-Diacyl-sn-glycerol (dioctadec-11-enoyl, n-C18:1) [periplasm] → 1,2-Diacyl-sn-glycerol (dioctadec-11-enoyl, n-C18:1) [cytosol]. 1,2 diacylglycerol transport via flipping (periplasm to cytoplasm, n-C18:1), no gene assigned. MetaNetX MNXR94681.
- 2,5-diketo-D-gluconate [periplasm] + H+ [periplasm] → 2,5-diketo-D-gluconate [cytosol] + H+ [cytosol]. 2 5 diketo D gluconate transport via proton symport  reversible  periplasm, no gene assigned.
- 2-Acyl-sn-glycero-3-phosphoethanolamine (n-C12:0) [periplasm] → 2-Acyl-sn-glycero-3-phosphoethanolamine (n-C12:0) [cytosol]. 2-Acyl-sn-glycero-3-phosphoethanolamine (n-C12:0) transporter via facilitated diffusion (periplasm), no gene assigned. MetaNetX MNXR94750.
- 2-Acyl-sn-glycero-3-phosphoethanolamine (n-C14:0) [periplasm] → 2-Acyl-sn-glycero-3-phosphoethanolamine (n-C14:0) [cytosol]. 2-Acyl-sn-glycero-3-phosphoethanolamine (n-C14:0) transporter via facilitated diffusion (periplasm), no gene assigned. MetaNetX MNXR94751.
- 2-Acyl-sn-glycero-3-phosphoethanolamine (n-C14:1) [periplasm] → 2-Acyl-sn-glycero-3-phosphoethanolamine (n-C14:1) [cytosol]. 2-Acyl-sn-glycero-3-phosphoethanolamine (n-C14:1) transporter via facilitated diffusion (periplasm), no gene assigned. MetaNetX MNXR94752.
- 2-Acyl-sn-glycero-3-phosphoethanolamine (n-C16:0) [periplasm] → 2-Acyl-sn-glycero-3-phosphoethanolamine (n-C16:0) [cytosol]. 2-Acyl-sn-glycero-3-phosphoethanolamine (n-C16:0) transporter via facilitated diffusion (periplasm), no gene assigned. MetaNetX MNXR94753.
- 2-Acyl-sn-glycero-3-phosphoethanolamine (n-C16:1) [periplasm] → 2-Acyl-sn-glycero-3-phosphoethanolamine (n-C16:1) [cytosol]. 2-Acyl-sn-glycero-3-phosphoethanolamine (n-C16:1) transporter via facilitated diffusion (periplasm), no gene assigned. MetaNetX MNXR94754.
- 2-Acyl-sn-glycero-3-phosphoethanolamine (n-C18:0) [periplasm] → 2-Acyl-sn-glycero-3-phosphoethanolamine (n-C18:0) [cytosol]. 2-Acyl-sn-glycero-3-phosphoethanolamine (n-C18:0) transporter via facilitated diffusion (periplasm), no gene assigned. MetaNetX MNXR94755.
- 2-Acyl-sn-glycero-3-phosphoethanolamine (n-C18:1) [periplasm] → 2-Acyl-sn-glycero-3-phosphoethanolamine (n-C18:1) [cytosol]. 2-Acyl-sn-glycero-3-phosphoethanolamine (n-C18:1) transporter via facilitated diffusion (periplasm), no gene assigned. MetaNetX MNXR94756.
- 2-Acyl-sn-glycero-3-phosphoglycerol (n-C12:0) [periplasm] → 2-Acyl-sn-glycero-3-phosphoglycerol (n-C12:0) [cytosol]. 2-Acyl-sn-glycero-3-phosphoglycerol (n-C12:0) transporter via facilitated diffusion (periplasm), no gene assigned. MetaNetX MNXR94764.
- 2-Acyl-sn-glycero-3-phosphoglycerol (n-C14:0) [periplasm] → 2-Acyl-sn-glycero-3-phosphoglycerol (n-C14:0) [cytosol]. 2-Acyl-sn-glycero-3-phosphoglycerol (n-C14:0) transporter via facilitated diffusion (periplasm), no gene assigned. MetaNetX MNXR94765.
- 2-Acyl-sn-glycero-3-phosphoglycerol (n-C14:1) [periplasm] → 2-Acyl-sn-glycero-3-phosphoglycerol (n-C14:1) [cytosol]. 2-Acyl-sn-glycero-3-phosphoglycerol (n-C14:1) transporter via facilitated diffusion (periplasm), no gene assigned. MetaNetX MNXR94766.
- 2-Acyl-sn-glycero-3-phosphoglycerol (n-C16:0) [periplasm] → 2-Acyl-sn-glycero-3-phosphoglycerol (n-C16:0) [cytosol]. 2-Acyl-sn-glycero-3-phosphoglycerol (n-C16:0) transporter via facilitated diffusion (periplasm), no gene assigned. MetaNetX MNXR94767.
- 2-Acyl-sn-glycero-3-phosphoglycerol (n-C16:1) [periplasm] → 2-Acyl-sn-glycero-3-phosphoglycerol (n-C16:1) [cytosol]. 2-Acyl-sn-glycero-3-phosphoglycerol (n-C16:1) transporter via facilitated diffusion (periplasm), no gene assigned. MetaNetX MNXR94768.
- 2-Acyl-sn-glycero-3-phosphoglycerol (n-C18:0) [periplasm] → 2-Acyl-sn-glycero-3-phosphoglycerol (n-C18:0) [cytosol]. 2-Acyl-sn-glycero-3-phosphoglycerol (n-C18:0) transporter via facilitated diffusion (periplasm), no gene assigned. MetaNetX MNXR94769.
- 2-Acyl-sn-glycero-3-phosphoglycerol (n-C18:1) [periplasm] → 2-Acyl-sn-glycero-3-phosphoglycerol (n-C18:1) [cytosol]. 2-Acyl-sn-glycero-3-phosphoglycerol (n-C18:1) transporter via facilitated diffusion (periplasm), no gene assigned. MetaNetX MNXR94770.
- 3-Oxoadipate [periplasm] + H+ [periplasm] → 3-Oxoadipate [cytosol] + H+ [cytosol]. 3OXOADPt LPAREN pp RPAREN, encoded by k141_20_121. MetaNetX MNXR94969.
- 3,4-Dihydroxybenzoate [periplasm] + H+ [periplasm] → 3,4-Dihydroxybenzoate [cytosol] + H+ [cytosol]. 3,4DHBZ1t LPAREN pp RPAREN, encoded by k141_26_100. MetaNetX MNXR94984.
- 4 Oxopentanoate [periplasm] + Sodium [periplasm] → 4 Oxopentanoate [cytosol] + Sodium [cytosol]. 4 Oxopentanoate transport via Na symport, no gene assigned.
- 5-Dehydro-D-gluconate [periplasm] + H+ [periplasm] → 5-Dehydro-D-gluconate [cytosol] + H+ [cytosol]. 5-Dehydro-D-gluconate transport via proton symport, reversible (periplasm), encoded by k141_43_297. Rhea 28819, 28820; MetaNetX MNXR95066.
- 4-Aminobutanoate [periplasm] + H+ [periplasm] → 4-Aminobutanoate [cytosol] + H+ [cytosol]. 4-aminobutyrate transport in via proton symport (periplasm), encoded by k141_43_199. Rhea 28915, 28916; MetaNetX MNXR94994.
- N-Acetyl-D-glucosamine [periplasm] + Phosphoenolpyruvate [cytosol] → N-Acetyl-D-glucosamine 6-phosphate [cytosol] + Pyruvate [cytosol]. N-Acetyl-D-glucosamine transport via PEP:Pyr PTS  (periplasm), encoded by k141_43_126 or k141_43_329 or (k141_43_126 and k141_43_329). MetaNetX MNXR95253.
- Adenine [periplasm] + H+ [periplasm] → Adenine [cytosol] + H+ [cytosol]. Adenine transport via proton symport (reversible) (periplasm), encoded by k141_20_255 or k141_43_213. Rhea 28719, 28720; MetaNetX MNXR95446.
- 2-Oxoglutarate [periplasm] + H+ [periplasm] → 2-Oxoglutarate [cytosol] + H+ [cytosol]. 2-oxoglutarate reversible transport via symport (periplasm), encoded by k141_20_121. Rhea 29011, 29012; MetaNetX MNXR95661.
- D-Alanyl-D-alanine [periplasm] + ATP [cytosol] + H2O [cytosol] → ADP [cytosol] + D-Alanyl-D-alanine [cytosol] + H+ [cytosol] + Phosphate [cytosol]. D-alanyl-D-alanine (DalaDala) transport via ABC system (periplasm), encoded by (k141_20_13 and k141_20_14 and k141_26_92) or (k141_20_14 and k141_26_121 and k141_26_90 and k141_43_191) or (k141_20_13 and k141_26_119 and k141_26_121 and k141_26_89 and k141_26_93) or (k141_20_14 and k141_26_121 and k141_26_90 and k141_26_93 and k141_43_191) or (k141_20_14 and k141_26_121 and k141_26_90 and k141_32_61 and k141_43_191) or (k141_26_119 and k141_26_121 and k141_26_89 and k141_26_90 and k141_26_93) or (k141_26_121 and k141_26_89 and k141_26_90 and k141_26_93 and k141_43_192). MetaNetX MNXR95677.
- L-Alanine [periplasm] + ATP [cytosol] + H2O [cytosol] → ADP [cytosol] + L-Alanine [cytosol] + H+ [cytosol] + Phosphate [cytosol]. L-alanine transport via ABC system (periplasm), encoded by k141_43_28 and k141_43_29 and k141_43_30 and k141_43_31. MetaNetX MNXR95703.
- L-Alanine [periplasm] + H+ [periplasm] → L-Alanine [cytosol] + H+ [cytosol]. L-alanine transport in via proton symport (periplasm), encoded by k141_25_6. Rhea 29443, 29444; MetaNetX MNXR95704.
- Agmatine [cytosol] + L-Arginine [periplasm] ⇌ Agmatine [periplasm] + L-Arginine [cytosol]. Arginine/agmatine antiport (periplasm), no gene assigned. Rhea 29651, 29652; MetaNetX MNXR95938.
- L-Arginine [periplasm] + ATP [cytosol] + H2O [cytosol] → ADP [cytosol] + L-Arginine [cytosol] + H+ [cytosol] + Phosphate [cytosol]. L-arginine transport via ABC system (periplasm) (EC 3.6.3.21), encoded by k141_11_3 or (k141_11_3 and k141_20_131) or (k141_17_13 and k141_43_7) or (k141_20_126 and k141_20_127) or (k141_20_131 and k141_25_22) or (k141_20_131 and k141_28_8) or (k141_20_131 and k141_43_6) or (k141_43_6 and k141_43_7) or (k141_20_128 and k141_20_32 and k141_43_7) or (k141_20_131 and k141_43_6 and k141_43_8). Rhea 29879, 29880; MetaNetX MNXR95952.
- L-Arginine [periplasm] + H+ [periplasm] → L-Arginine [cytosol] + H+ [cytosol]. L lysine transport in via proton symport  periplasm, encoded by k141_32_88.
- L-Aspartate [periplasm] + ATP [cytosol] + H2O [cytosol] → ADP [cytosol] + L-Aspartate [cytosol] + H+ [cytosol] + Phosphate [cytosol]. L-aspartate transport via ABC system (periplasm) (EC 3.6.3.21), encoded by (k141_20_128 and k141_20_130) or (k141_20_128 and k141_20_31) or (k141_20_128 and k141_28_15) or (k141_20_128 and k141_20_32 and k141_43_7). Rhea 29039, 29040; MetaNetX MNXR96103.
- Beta-Alanine [periplasm] + H+ [periplasm] → Beta-Alanine [cytosol] + H+ [cytosol]. Beta-alanine transport in via proton symport (periplasm), encoded by k141_25_6. Rhea 29459, 29460; MetaNetX MNXR96212.
- ATP [cytosol] + H2O [cytosol] + Bicarbonate [periplasm] → ADP [cytosol] + H+ [cytosol] + Bicarbonate [cytosol] + Phosphate [cytosol]. Bicarbonate transport via ABC system (periplasm), encoded by k141_20_260. MetaNetX MNXR96227.
- Benzyl alcohol [periplasm] + H+ [periplasm] → Benzyl alcohol [cytosol] + H+ [cytosol]. Benzyl alcohol transport in via proton symport (periplasm), no gene assigned. MetaNetX MNXR96360.
- ATP [cytosol] + Calcium [periplasm] + H2O [cytosol] → ADP [cytosol] + Calcium [cytosol] + H+ [cytosol] + Phosphate [cytosol]. Calcium transport via ABC system (periplasm) (EC 3.6.3.8), encoded by k141_13_3 or k141_26_83. Rhea 18105, 18106; MetaNetX MNXR96434.
- Cellobiose [extracellular space] + Phosphoenolpyruvate [cytosol] → 6-Phospho-beta-D-glucosyl-(1,4)-D-glucose [cytosol] + Pyruvate [cytosol]. Cellobiose transport via PEPPyr PTS, encoded by k141_43_329. MetaNetX MNXR96586.
- ATP [cytosol] + Cys Gly [periplasm] + H2O [cytosol] → ADP [cytosol] + Cys Gly [cytosol] + H+ [cytosol] + Phosphate [cytosol]. L-Cysteinylglycine (Cys-Gly) transport via ABC system (periplasm), encoded by (k141_20_14 and k141_26_121 and k141_26_90 and k141_43_191) or (k141_20_13 and k141_26_119 and k141_26_121 and k141_26_89 and k141_26_93) or (k141_20_14 and k141_26_121 and k141_26_90 and k141_26_93 and k141_43_191) or (k141_20_14 and k141_26_121 and k141_26_90 and k141_32_61 and k141_43_191) or (k141_26_119 and k141_26_121 and k141_26_89 and k141_26_90 and k141_26_93) or (k141_26_121 and k141_26_89 and k141_26_90 and k141_26_93 and k141_43_192). MetaNetX MNXR96656.
- ATP [cytosol] + Choline [periplasm] + H2O [cytosol] → ADP [cytosol] + Choline [cytosol] + H+ [cytosol] + Phosphate [cytosol]. Choline transport via ABC system (periplasm), encoded by k141_43_13. Rhea 38715, 38716; MetaNetX MNXR96691.
- N,N'-diacetylchitobiose [periplasm] + Phosphoenolpyruvate [cytosol] → Diacetylchitobiose-6-phosphate [cytosol] + Pyruvate [cytosol]. Chitobiose transport via PEP:Pyr PTS (periplasm), encoded by k141_43_329. MetaNetX MNXR138170.
- Citrate [periplasm] + H+ [periplasm] → Citrate [cytosol] + H+ [cytosol]. Citrate proton symport periplasm, encoded by k141_20_121. Rhea 32123, 32124; MetaNetX MNXR96746.
- Chloramphenicol [periplasm] → Chloramphenicol [cytosol]. Chloramphenicol transport via diffusion  periplasm to cytosol, no gene assigned.
- CO2 [periplasm] ⇌ CO2 [cytosol]. CO2 transporter via diffusion (periplasm), spontaneous (no gene). MetaNetX MNXR96810.
- Creatine cytosol [periplasm] + H+ [periplasm] → Creatine cytosol [cytosol] + H+ [cytosol]. Creatine transport via proton symport  reversible  periplasm, encoded by k141_20_121.
- ATP [cytosol] + L-Carnitine [periplasm] + H2O [cytosol] → ADP [cytosol] + L-Carnitine [cytosol] + H+ [cytosol] + Phosphate [cytosol]. L-carnitine transport via ABC system (periplasm), encoded by k141_20_37 or k141_27_160 or (k141_27_160 and k141_35_34). Rhea 38719, 38720; MetaNetX MNXR96905.
- L-Carnitine [periplasm] + H+ [periplasm] → L-Carnitine [cytosol] + H+ [cytosol]. L-carnitine outward transport (H+ antiport), encoded by k141_20_121. MetaNetX MNXR96907.
- Creatinine [periplasm] + H+ [periplasm] → Creatinine [cytosol] + H+ [cytosol]. Cretinine transport via proton symport  reversible  periplasm, no gene assigned.
- ATP [cytosol] + Crotonobetaine [periplasm] + H2O [cytosol] → ADP [cytosol] + Crotonobetaine [cytosol] + H+ [cytosol] + Phosphate [cytosol]. Crotonobetaine transport via ABC system (periplasm), encoded by k141_20_37 or k141_27_160 or (k141_27_160 and k141_35_34). MetaNetX MNXR96938.
- Crotonobetaine [periplasm] + H+ [periplasm] ⇌ Crotonobetaine [cytosol] + H+ [cytosol]. Cronobetaine outward transport (H+ antiport), encoded by k141_20_121. MetaNetX MNXR96939.
- ATP [cytosol] + Copper [periplasm] + H2O [cytosol] → ADP [cytosol] + Copper [cytosol] + H+ [cytosol] + Phosphate [cytosol]. Copper transport via ABC system (periplasm) (EC 3.6.3.4), encoded by k141_20_231 or k141_22_79. Rhea 10376, 10377; MetaNetX MNXR96952.
- Cytidine [periplasm] + H+ [periplasm] → Cytidine [cytosol] + H+ [cytosol]. Cytidine transport in via proton symport (periplasm), no gene assigned. Rhea 29983, 29984; MetaNetX MNXR97044.
- Carbon monoxide [periplasm] ⇌ Carbon monoxide [cytosol]. Co transport via diffusion (periplasm to cytosol), spontaneous (no gene). MetaNetX MNXR96863.
- D-Alanine [periplasm] + ATP [cytosol] + H2O [cytosol] → ADP [cytosol] + D-Alanine [cytosol] + H+ [cytosol] + Phosphate [cytosol]. D-alanine transport via ABC peptide transporter, encoded by k141_43_28 and k141_43_29 and k141_43_30 and k141_43_31.
- D-Alanine [periplasm] + H+ [periplasm] → D-Alanine [cytosol] + H+ [cytosol]. D-alanine transport in via proton symport (periplasm), encoded by k141_25_6. Rhea 28903, 28904; MetaNetX MNXR97135.
- H+ [periplasm] + D-Serine [periplasm] → H+ [cytosol] + D-Serine [cytosol]. D-serine transport in via proton symport (periplasm), encoded by k141_25_6. MetaNetX MNXR97798.
- 1-deoxy-D-xylulose [periplasm] + H+ [periplasm] → 1-deoxy-D-xylulose [cytosol] + H+ [cytosol]. 1-deoxy-d-xyluose transport, no gene assigned. MetaNetX MNXR97834.
- Ethanolamine [periplasm] + H+ [periplasm] → Ethanolamine [cytosol] + H+ [cytosol]. Ethanolamine transport in via proton symport, encoded by k141_20_22. MetaNetX MNXR97975.
- Formaldehyde [periplasm] ⇌ Formaldehyde [cytosol]. Formaldehyde transport via diffusion (periplasm), spontaneous (no gene). MetaNetX MNXR99238.
- ATP [cytosol] + Enterochelin [cytosol] + H2O [cytosol] → ADP [cytosol] + Enterochelin [periplasm] + H+ [cytosol] + Phosphate [cytosol]. Enterochelin transport2 via ABC system periplasm, encoded by k141_12_14. MetaNetX MNXR99542.
- D-Fructose [periplasm] + Phosphoenolpyruvate [cytosol] → D-Fructose 6-phosphate [cytosol] + Pyruvate [cytosol]. Fructose transport via PEP:Pyr PTS (f6p generating) (periplasm), encoded by k141_43_329. MetaNetX MNXR99662.
- D-Fructose [periplasm] + Phosphoenolpyruvate [cytosol] → D-Fructose 1-phosphate [cytosol] + Pyruvate [cytosol]. D-fructose transport via PEP:Pyr PTS (periplasm), encoded by k141_43_329. MetaNetX MNXR99661.
- ATP [cytosol] + Sn-Glycero-3-phosphocholine [periplasm] + H2O [cytosol] → ADP [cytosol] + Sn-Glycero-3-phosphocholine [cytosol] + H+ [cytosol] + Phosphate [cytosol]. Sn-glycerol-3-phosphocholine transport via ABC system (periplasm), encoded by (k141_11_8 and k141_22_22 and k141_28_23) or (k141_22_22 and k141_24_7 and k141_28_23). MetaNetX MNXR99873.
- ATP [cytosol] + Sn-Glycero-3-phosphoethanolamine [periplasm] + H2O [cytosol] → ADP [cytosol] + Sn-Glycero-3-phosphoethanolamine [cytosol] + H+ [cytosol] + Phosphate [cytosol]. Sn-glycerol-3-phosphoethanolamine transport via ABC system (periplasm), encoded by (k141_11_8 and k141_22_22 and k141_28_23) or (k141_22_22 and k141_24_7 and k141_28_23). MetaNetX MNXR99883.
- ATP [cytosol] + Glycerophosphoglycerol [periplasm] + H2O [cytosol] → ADP [cytosol] + Glycerophosphoglycerol [cytosol] + H+ [cytosol] + Phosphate [cytosol]. Sn-glycerol-3-phosphoglycerol transport via ABC system (periplasm), encoded by (k141_11_8 and k141_22_22 and k141_28_23) or (k141_22_22 and k141_24_7 and k141_28_23). MetaNetX MNXR99885.
- ATP [cytosol] + Sn-Glycero-3-phospho-1-inositol [periplasm] + H2O [cytosol] → ADP [cytosol] + Sn-Glycero-3-phospho-1-inositol [cytosol] + H+ [cytosol] + Phosphate [cytosol]. Sn-glycerol-3-phosphoethanolamine transport via ABC system (periplasm), encoded by (k141_11_8 and k141_22_22 and k141_28_23) or (k141_22_22 and k141_24_7 and k141_28_23). MetaNetX MNXR99887.
- ATP [cytosol] + D-Galactose [periplasm] + H2O [cytosol] → ADP [cytosol] + D-Galactose [cytosol] + H+ [cytosol] + Phosphate [cytosol]. D-galactose transport via ABC system (periplasm) (EC 3.6.3.17), encoded by k141_20_139 or (k141_20_138 and k141_20_140 and k141_20_141) or (k141_20_138 and k141_20_139 and k141_20_140 and k141_20_141). MetaNetX MNXR100023.
- D-Gluconate [periplasm] + H+ [periplasm] → D-Gluconate [cytosol] + H+ [cytosol]. D-gluconate transport via proton symport, reversible (periplasm), encoded by k141_43_297. Rhea 28831, 28832; MetaNetX MNXR100209.
- ATP [cytosol] + D-Glucose [periplasm] + H2O [cytosol] → ADP [cytosol] + D-Glucose [cytosol] + H+ [cytosol] + Phosphate [cytosol]. D-glucose transport via ABC system (periplasm) (EC 3.6.3.17), encoded by k141_20_139 or (k141_12_31 and k141_28_23 and k141_43_43). MetaNetX MNXR100236.
- D-Glucose [periplasm] + Phosphoenolpyruvate [cytosol] → D-Glucose 6-phosphate [cytosol] + Pyruvate [cytosol]. D-glucose transport via PEP:Pyr PTS (periplasm), encoded by k141_43_329. MetaNetX MNXR100237.
- ATP [cytosol] + L-Glutamine [periplasm] + H2O [cytosol] → ADP [cytosol] + L-Glutamine [cytosol] + H+ [cytosol] + Phosphate [cytosol]. L-glutamine transport via ABC system (periplasm) (EC 3.6.3.21), encoded by (k141_20_126 and k141_20_127) or (k141_20_126 and k141_20_128) or (k141_20_126 and k141_43_6). Rhea 29895, 29896; MetaNetX MNXR100258.
- Glutarate [periplasm] + H+ [periplasm] → Glutarate [cytosol] + H+ [cytosol]. Glutarate reversible transport via symport  periplasm, encoded by k141_20_121.
- ATP [cytosol] + L-Glutamate [periplasm] + H2O [cytosol] → ADP [cytosol] + L-Glutamate [cytosol] + H+ [cytosol] + Phosphate [cytosol]. L-glutamate transport via ABC system (periplasm) (EC 3.6.3.21), encoded by (k141_20_128 and k141_20_130) or (k141_20_128 and k141_20_31) or (k141_20_128 and k141_28_15) or (k141_20_128 and k141_20_32 and k141_43_7). Rhea 29035, 29036; MetaNetX MNXR100299.
- D-Glyceraldehyde [periplasm] ⇌ D-Glyceraldehyde [cytosol]. Glyceraldehyde facilitated diffusion (periplasm), encoded by k141_32_36. MetaNetX MNXR100311.
- ATP [cytosol] + Glycerol 3-phosphate [periplasm] + H2O [cytosol] → ADP [cytosol] + Glycerol 3-phosphate [cytosol] + H+ [cytosol] + Phosphate [cytosol]. Sn-Glycerol 3-phosphate transport via ABC system (periplasm) (EC 3.6.3.20), encoded by (k141_11_8 and k141_22_22 and k141_28_23) or (k141_22_22 and k141_24_7 and k141_28_23). Rhea 21668, 21669; MetaNetX MNXR100320.
- Glycerol [cytosol] ⇌ Glycerol [periplasm]. Glycerol transport via channel (periplasm), encoded by k141_32_36 (can also be spontaneous). Rhea 29675, 29676; MetaNetX MNXR100343.
- Guanosine [periplasm] + H+ [periplasm] → Guanosine [cytosol] + H+ [cytosol]. Guanosine transport in via proton symport (periplasm), no gene assigned. MetaNetX MNXR100434.
- Guanine [periplasm] + H+ [periplasm] → Guanine [cytosol] + H+ [cytosol]. Guanine transport in via proton symport (periplasm), encoded by k141_20_255 or k141_43_213. MetaNetX MNXR100466.
- Guanine [periplasm] ⇌ Guanine [cytosol]. Guanine transport via diffusion (periplasm), encoded by k141_43_213. MetaNetX MNXR100465.
- H2O [periplasm] ⇌ H2O [cytosol]. H2O transport via diffusion (periplasm), spontaneous (no gene). Rhea 29667, 29668; MetaNetX MNXR98641.
- Mercury charged 2 [periplasm] → Mercury charged 2 [cytosol]. Mercury  Hg2  transport via diffusion  periplasm to cytoplasm, no gene assigned.
- ATP [cytosol] + H2O [cytosol] + L-Histidine [periplasm] → ADP [cytosol] + H+ [cytosol] + L-Histidine [cytosol] + Phosphate [cytosol]. L-histidine transport via ABC system (periplasm) (EC 3.6.3.21), encoded by k141_11_3 or (k141_20_131 and k141_43_6) or (k141_11_3 and k141_20_129 and k141_20_131) or (k141_20_128 and k141_20_32 and k141_43_7) or (k141_43_28 and k141_43_29 and k141_43_30 and k141_43_31). Rhea 29891, 29892; MetaNetX MNXR100644.
- H+ [periplasm] + L-Histidine [periplasm] → H+ [cytosol] + L-Histidine [cytosol]. L-histidine reversible transport via proton symport (periplasm), encoded by k141_41_96. Rhea 37047, 37048; MetaNetX MNXR100645.
- H+ [periplasm] + Hypoxanthine [periplasm] → H+ [cytosol] + Hypoxanthine [cytosol]. Hypoxanthine transport in via proton symport (periplasm), encoded by k141_43_213. MetaNetX MNXR100748.
- Hypoxanthine [periplasm] ⇌ Hypoxanthine [cytosol]. Hypoxanthine transport (periplasm), encoded by k141_43_213. MetaNetX MNXR100749.
- H+ [periplasm] + L-Idonate [periplasm] → H+ [cytosol] + L-Idonate [cytosol]. L-idonate transport via proton symport, reversible (periplasm) (EC 3.6.3), encoded by k141_43_297. Rhea 29571, 29572; MetaNetX MNXR100803.
- ATP [cytosol] + H2O [cytosol] + L-Isoleucine [periplasm] → ADP [cytosol] + H+ [cytosol] + L-Isoleucine [cytosol] + Phosphate [cytosol]. L-isoleucine transport via ABC system (periplasm), encoded by (k141_20_128 and k141_20_32 and k141_43_7) or (k141_43_28 and k141_43_29 and k141_43_30 and k141_43_31). Rhea 29819, 29820; MetaNetX MNXR100821.
- ATP [cytosol] + H2O [cytosol] + L-Leucine [periplasm] → ADP [cytosol] + H+ [cytosol] + L-Leucine [cytosol] + Phosphate [cytosol]. L-leucine transport via ABC system (periplasm), encoded by (k141_20_128 and k141_20_32 and k141_43_7) or (k141_43_28 and k141_43_29 and k141_43_30 and k141_43_31). Rhea 29807, 29808; MetaNetX MNXR101054.
- ATP [cytosol] + H2O [cytosol] + L-Lysine [periplasm] → ADP [cytosol] + H+ [cytosol] + L-Lysine [cytosol] + Phosphate [cytosol]. L-lysine transport via ABC system (periplasm) (EC 3.6.3.21), encoded by k141_11_3 or (k141_11_1 and k141_20_128) or (k141_11_3 and k141_20_131) or (k141_20_126 and k141_20_127) or (k141_20_131 and k141_43_6) or (k141_43_6 and k141_43_7) or (k141_20_127 and k141_20_34 and k141_28_15) or (k141_20_131 and k141_43_6 and k141_43_8). Rhea 29887, 29888; MetaNetX MNXR101265.
- H+ [periplasm] + L-Lysine [periplasm] → H+ [cytosol] + L-Lysine [cytosol]. L-lysine transport in via proton symport (periplasm), encoded by k141_32_88. Rhea 28911, 28912; MetaNetX MNXR101266.
- ATP [cytosol] + H2O [cytosol] + Maltohexaose [periplasm] → ADP [cytosol] + H+ [cytosol] + Maltohexaose [cytosol] + Phosphate [cytosol]. Maltohexaose transport via ABC system (periplasm), encoded by (k141_11_8 and k141_12_19 and k141_28_23) or (k141_11_8 and k141_28_23 and k141_40_28) or (k141_28_23 and k141_35_34 and k141_40_28). MetaNetX MNXR101353.
- ATP [cytosol] + H2O [cytosol] + Maltose [periplasm] → ADP [cytosol] + H+ [cytosol] + Maltose [cytosol] + Phosphate [cytosol]. Maltose transport via ABC system (periplasm) (EC 3.6.3.19), encoded by (k141_11_8 and k141_12_19 and k141_28_23) or (k141_11_8 and k141_28_23 and k141_40_28) or (k141_28_23 and k141_35_34 and k141_40_28). Rhea 22132, 22133; MetaNetX MNXR101362.
- Maltose [periplasm] + Phosphoenolpyruvate [cytosol] → Maltose 6'-phosphate [cytosol] + Pyruvate [cytosol]. Maltose transport via PEP:Pyr PTS (periplasm), encoded by k141_43_329. MetaNetX MNXR101363.
- D-Mannose [periplasm] + Phosphoenolpyruvate [cytosol] → D-Mannose 6-phosphate [cytosol] + Pyruvate [cytosol]. D-mannose transport via PEP:Pyr PTS (periplasm), encoded by k141_43_329. MetaNetX MNXR101401.
- Methanol [periplasm] ⇌ Methanol [cytosol]. Methanol reversible transport via diffusion (periplasm), spontaneous (no gene). Rhea 34871, 34872; MetaNetX MNXR101464.
- ATP [cytosol] + H2O [cytosol] + D-Methionine [periplasm] → ADP [cytosol] + H+ [cytosol] + D-Methionine [cytosol] + Phosphate [cytosol]. D-methionine transport via ABC system (periplasm), encoded by (k141_20_37 and k141_26_24) or (k141_20_37 and k141_26_22 and k141_26_24). Rhea 29767, 29768; MetaNetX MNXR101472.
- ATP [cytosol] + H2O [cytosol] + L-Methionine [periplasm] → ADP [cytosol] + H+ [cytosol] + L-Methionine [cytosol] + Phosphate [cytosol]. L-methionine transport via ABC system (periplasm), encoded by (k141_20_37 and k141_26_24) or (k141_20_128 and k141_20_32 and k141_43_7) or (k141_20_37 and k141_26_22 and k141_26_24). Rhea 29779, 29780; MetaNetX MNXR101489.

Subsystem: Transport, Inner Membrane